A KEGG organism pathway
Organism: Picosynechococcus sp. PCC 11901 (Prokaryotes > Bacteria > Cyanobacteriota > Picosynechococcus)
The steps and any description are KEGG's general ones. This genome's genes are matched to them by orthology.
Only part of this genome's gene assignments is listed here.

## Reaction sequence 1 (genes listed for only part of it)
1) L-Valine <=> 3-Methyl-2-oxobutanoic acid. L-Valine + 2-Oxoglutarate <=> 3-Methyl-2-oxobutanoic acid + L-Glutamate (R01214, EC 2.6.1.42). Catalysed by branched-chain amino acid aminotransferase: FEK30_13760.
2) 3-Methyl-2-oxobutanoic acid => 2-Dehydropantoate. 5,10-Methylenetetrahydrofolate + 3-Methyl-2-oxobutanoic acid + H2O <=> Tetrahydrofolate + 2-Dehydropantoate (R01226, EC 2.1.2.11). Catalysed by 3-methyl-2-oxobutanoate hydroxymethyltransferase: panB (FEK30_13590).
3) 2-Dehydropantoate <=> (R)-Pantoate. Reaction R02472.
4) New starting compound: L-Aspartate => beta-Alanine. L-Aspartate <=> beta-Alanine + CO2 (R00489, EC 4.1.1.11). Catalysed by aspartate 1-decarboxylase: FEK30_02270.
5) (R)-Pantoate + beta-Alanine => Pantothenate. Reaction R02473.

## Further reactions
* Pantetheine 4'-phosphate <=> Dephospho-CoA. ATP + Pantetheine 4'-phosphate <=> Diphosphate + Dephospho-CoA (R03035, EC 2.7.7.3). Catalysed by pantetheine-phosphate adenylyltransferase: coaD (FEK30_05645).
* Pyruvate => (S)-2-Acetolactate. (S)-2-Acetolactate + CO2 <=> 2 Pyruvate (R00226, EC 2.2.1.6). Catalysed by acetolactate synthase I/II/III large subunit: FEK30_03505; acetolactate synthase I/III small subunit: ilvN (FEK30_03180).
* (S)-2-Acetolactate => (R)-2,3-Dihydroxy-3-methylbutanoate. (R)-2,3-Dihydroxy-3-methylbutanoate + NADP+ <=> (S)-2-Acetolactate + NADPH + H+ (R04439, EC 1.1.1.86). Catalysed by ketol-acid reductoisomerase: ilvC (FEK30_10570).
* (R)-2,3-Dihydroxy-3-methylbutanoate => 3-Methyl-2-oxobutanoic acid. (R)-2,3-Dihydroxy-3-methylbutanoate <=> 3-Methyl-2-oxobutanoic acid + H2O (R04441, EC 4.2.1.9). Catalysed by dihydroxy-acid dehydratase: ilvD (FEK30_07365).

This pathway is Pantothenate and CoA biosynthesis - Picosynechococcus sp. PCC 11901.
KEGG pathway pip00770
Class: Metabolism > Metabolism of cofactors and vitamins

## Modules complete in this genome
* Valine/isoleucine biosynthesis, pyruvate => valine / 2-oxobutanoate => isoleucine (M00019)
* Coenzyme A biosynthesis, pantothenate => CoA (M00120)
